AGORA2 Staphylococcus aureus M0493: Inositol phosphate metabolism
Organism: Staphylococcus aureus M0493
3 reactions and 1 gene.

- H2O + 1D-myo-inositol 1-phosphate(2-) → myo-inositol + phosphate in the cytosol. Myo-Inositol 1-Phosphatase (EC 3.1.3.25), encoded by B966_RS13520.
- H2O + 1D-myo-inositol 3-phosphate(2-) → myo-inositol + phosphate in the cytosol. Myo-Inositol 3-Phosphatase (EC 3.1.3.25), encoded by B966_RS13520.
- H2O + 1D-myo-inositol 4-phosphate(2-) → myo-inositol + phosphate in the cytosol. Myo-Inositol 4-Phosphatase (EC 3.1.3.25), encoded by B966_RS13520.